phaeogem Ectocarpus sp3 FEMALE: Reactions with no subsystem (part 2 of 13)
Organism: Ectocarpus
1086 reactions and 3630 genes.

97. RXN-14538
   7-[(3S)-(3-amino-3-carboxypropyl)]-wyosine37 in tRNAPhe + 2-oxoglutarate + dioxygen => 7-(2-hydroxy-3-amino-3-carboxypropyl)-wyosine37 in tRNAPhe + succinate + CO2  (cytosol)
   Genes: Ecto_sp3_F_contig3104_9059_1

98. RXN-14539
   S-adenosyl-L-methionine + 7-(2-hydroxy-3-amino-3-carboxypropyl)-wyosine37 in tRNAPhe => 7-[4-methoxy-(2-hydroxy-3-amino-3-carboxypropyl)]-wyosine37 in tRNAPhe + S-adenosyl-L-homocysteine  (cytosol)
   Genes: Ecto_sp3_F_contig3104_9059_1

99. RXN-14540
   S-adenosyl-L-methionine + 7-[4-methoxy-(2-hydroxy-3-amino-3-carboxypropyl)]-wyosine37 in tRNAPhe + CO2 => 2-hydroxy-wybutosine37 in tRNAPhe + S-adenosyl-L-homocysteine + 2 H+  (cytosol)
   Genes: Ecto_sp3_F_contig3104_9059_1

100. (S)-alpha-hydroxyglutarate dehydrogenase
   (S)-2-hydroxyglutarate + NAD+ <=> 2-oxoglutarate + NADH + H+  (cytosol)
   Genes: (Ecto_sp3_F_contig6837_14920_1) or (Ecto_sp3_F_contig7383_15520_1) or (Ecto_sp3_F_contig7864_16018_1)

101. RXN-18432
   (R)-2-hydroxyglutarate + pyruvate <=> 2-oxoglutarate + (R)-lactate  (cytosol)
   Genes: (Ecto_sp3_F_contig3494_9877_1 and Ecto_sp3_F_contig27666_8273_1) or (Ecto_sp3_F_contig5974_13916_1)

102. RXN-18737
   an N1-methyladenine in DNA + 2-oxoglutarate + dioxygen => an adenine in DNA + CO2 + formaldehyde + succinate  (cytosol)
   Genes: (Ecto_sp3_F_contig2511_7571_1) or (Ecto_sp3_F_contig13399_2568_1) or (Ecto_sp3_F_contig179_5022_1) or (Ecto_sp3_F_contig6146_14153_1) or (Ecto_sp3_F_contig1254_2018_1) or (Ecto_sp3_F_contig14513_3251_1 and Ecto_sp3_F_contig3922_10644_1 and Ecto_sp3_F_contig2049_6107_1 and Ecto_sp3_F_contig13374_2557_1 and Ecto_sp3_F_contig3267_9432_1) or (Ecto_sp3_F_contig6986_15073_1)

103. RXN-18738
   an N3-methylcytosine in DNA + 2-oxoglutarate + dioxygen => a cytosine in DNA + CO2 + formaldehyde + succinate + H+  (cytosol)
   Genes: (Ecto_sp3_F_contig13399_2568_1) or (Ecto_sp3_F_contig1254_2018_1) or (Ecto_sp3_F_contig179_5022_1) or (Ecto_sp3_F_contig6146_14153_1) or (Ecto_sp3_F_contig2511_7571_1) or (Ecto_sp3_F_contig14513_3251_1 and Ecto_sp3_F_contig3922_10644_1 and Ecto_sp3_F_contig2049_6107_1 and Ecto_sp3_F_contig13374_2557_1 and Ecto_sp3_F_contig3267_9432_1) or (Ecto_sp3_F_contig6986_15073_1)

104. DNA (cytosine-5-)-methyltransferase
   S-adenosyl-L-methionine + a cytosine in DNA => a 5-methylcytosine in DNA + S-adenosyl-L-homocysteine + H+  (cytosol)
   Genes: (Ecto_sp3_F_contig4320_11331_1 and Ecto_sp3_F_contig35_9890_1) or (Ecto_sp3_F_contig13141_2401_1)

105. single-stranded DNA(cytosine) aminohydrolase
   a cytosine in DNA + H2O => a uracil in DNA + ammonia  (cytosol)

106. UDG (ambiguous)
   a uracil in DNA + H2O => a DNA containing an apurinic/apyrimidinic site + uracil  (cytosol)
   Genes: (Ecto_sp3_F_contig3045_8950_1) or (Ecto_sp3_F_contig1053_537_1)

107. AP endonuclease class I
   a DNA containing an apurinic/apyrimidinic site => a DNA with 3'-terminal unsaturated sugar + a 5'-phospho-[DNA] + H+  (cytosol)
   Genes: (Ecto_sp3_F_contig265_7952_1) or (Ecto_sp3_F_contig1272_2146_1) or (Ecto_sp3_F_contig2218_6694_1) or (Ecto_sp3_F_contig5270_12901_1) or (Ecto_sp3_F_contig4169_11082_1) or (Ecto_sp3_F_contig458_11754_1 and Ecto_sp3_F_contig52476_12861_1) or (Ecto_sp3_F_contig3053_8962_1) or (Ecto_sp3_F_contig1108_958_1) or (Ecto_sp3_F_contig315_9173_1) or (Ecto_sp3_F_contig853_16718_1) or (Ecto_sp3_F_contig8846_17014_1) or (Ecto_sp3_F_contig458_11754_1) or (Ecto_sp3_F_contig1000_101_1) or (Ecto_sp3_F_contig8499_16681_1) or (Ecto_sp3_F_contig1272_2147_1 and Ecto_sp3_F_contig1272_2146_1) or (Ecto_sp3_F_contig10823_752_1 and Ecto_sp3_F_contig10823_753_1 and Ecto_sp3_F_contig126_2064_1) or (Ecto_sp3_F_contig14040_2978_1) or (Ecto_sp3_F_contig853_16718_1 and Ecto_sp3_F_contig40700_10907_1) or (Ecto_sp3_F_contig1871_5401_1) or (Ecto_sp3_F_contig10823_752_1) or (Ecto_sp3_F_contig126_2064_1) or (Ecto_sp3_F_contig14618_3312_1) or (Ecto_sp3_F_contig10823_753_1) or (Ecto_sp3_F_contig52476_12861_1) or (Ecto_sp3_F_contig1272_2147_1) or (Ecto_sp3_F_contig40700_10907_1) or (Ecto_sp3_F_contig12881_2245_1)

108. DNA joinase
   a [DNA]-3'-hydroxyl + a 5'-phospho-[DNA] + ATP => diphosphate + a deoxyribonucleic acid + AMP  (cytosol)
   Genes: (Ecto_sp3_F_contig1453_3262_1) or (Ecto_sp3_F_contig13135_2394_1) or (Ecto_sp3_F_contig5679_13510_1) or (Ecto_sp3_F_contig38910_10593_1) or (Ecto_sp3_F_contig4461_11570_1 and Ecto_sp3_F_contig38910_10593_1) or (Ecto_sp3_F_contig6138_14141_1) or (Ecto_sp3_F_contig4461_11570_1) or (Ecto_sp3_F_contig1424_3099_1) or (Ecto_sp3_F_contig890_17070_1) or (Ecto_sp3_F_contig4086_10932_1)

109. 3.1.11.1-RXN
   a deoxyribonucleic acid + H2O => a deoxyribonucleic acid + a 2'-deoxyribonucleoside 5'-monophosphate  (cytosol)
   Genes: (Ecto_sp3_F_contig4854_12264_1) or (Ecto_sp3_F_contig9677_17760_1) or (Ecto_sp3_F_contig97_17777_1) or (Ecto_sp3_F_contig5880_13802_1) or (Ecto_sp3_F_contig1948_5717_1) or (Ecto_sp3_F_contig23277_7053_1 and Ecto_sp3_F_contig10797_734_1 and Ecto_sp3_F_contig47_11979_1 and Ecto_sp3_F_contig300_8860_1) or (Ecto_sp3_F_contig16707_4479_1) or (Ecto_sp3_F_contig14210_3090_1) or (Ecto_sp3_F_contig17512_4845_1) or (Ecto_sp3_F_contig8577_16761_1) or (Ecto_sp3_F_contig97_17776_1 and Ecto_sp3_F_contig97_17777_1) or (Ecto_sp3_F_contig8577_16761_1 and Ecto_sp3_F_contig1948_5717_1 and Ecto_sp3_F_contig17512_4845_1 and Ecto_sp3_F_contig4146_11038_1) or (Ecto_sp3_F_contig8577_16761_1 and Ecto_sp3_F_contig17512_4845_1 and Ecto_sp3_F_contig37908_10411_1 and Ecto_sp3_F_contig1948_5717_1 and Ecto_sp3_F_contig4146_11038_1)

110. DNA-DIRECTED-DNA-POLYMERASE-RXN
   a 2'-deoxyribonucleoside 5'-triphosphate + a deoxyribonucleic acid => diphosphate + a deoxyribonucleic acid  (cytosol)
   Genes: (Ecto_sp3_F_contig344_9769_1) or (Ecto_sp3_F_contig127_2130_1) or (Ecto_sp3_F_contig1229_1837_1) or (Ecto_sp3_F_contig7168_15278_1) or (Ecto_sp3_F_contig16686_4468_1) or (Ecto_sp3_F_contig6903_14996_1) or (Ecto_sp3_F_contig7079_15175_1) or (Ecto_sp3_F_contig1_88_1) or (Ecto_sp3_F_contig897_17134_1) or (Ecto_sp3_F_contig7708_15868_1) or (Ecto_sp3_F_contig11029_917_1) or (Ecto_sp3_F_contig9096_17270_1) or (Ecto_sp3_F_contig5439_13148_1) or (Ecto_sp3_F_contig15156_3619_1) or (Ecto_sp3_F_contig922_17370_1) or (Ecto_sp3_F_contig1260_2067_1) or (Ecto_sp3_F_contig290_8598_1) or (Ecto_sp3_F_contig9658_17744_1) or (Ecto_sp3_F_contig1467_3342_1) or (Ecto_sp3_F_contig4819_12200_1) or (Ecto_sp3_F_contig15011_3536_1) or (Ecto_sp3_F_contig206_6143_1) or (Ecto_sp3_F_contig2122_6369_1) or (Ecto_sp3_F_contig1_44_1) or (Ecto_sp3_F_contig5962_13908_1 and Ecto_sp3_F_contig749_15633_1) or (Ecto_sp3_F_contig531_12962_1) or (Ecto_sp3_F_contig8_16173_1) or (Ecto_sp3_F_contig5135_12700_1) or (Ecto_sp3_F_contig5957_13899_1) or (Ecto_sp3_F_contig1238_1899_1) or (Ecto_sp3_F_contig5055_12576_1) or (Ecto_sp3_F_contig3039_8938_1) or (Ecto_sp3_F_contig603_13993_1) or (Ecto_sp3_F_contig5398_13091_1) or (Ecto_sp3_F_contig742_15565_1) or (Ecto_sp3_F_contig32_9287_1) or (Ecto_sp3_F_contig18142_5152_1) or (Ecto_sp3_F_contig1263_2083_1) or (Ecto_sp3_F_contig7168_15278_1 and Ecto_sp3_F_contig7168_15277_1) or (Ecto_sp3_F_contig56363_13452_1) or (Ecto_sp3_F_contig10190_269_1 and Ecto_sp3_F_contig6903_14996_1) or (Ecto_sp3_F_contig11026_915_1) or (Ecto_sp3_F_contig5957_13899_1 and Ecto_sp3_F_contig1097_863_1) or (Ecto_sp3_F_contig5214_12813_1) or (Ecto_sp3_F_contig344_9770_1 and Ecto_sp3_F_contig344_9769_1) or (Ecto_sp3_F_contig14172_3068_1) or (Ecto_sp3_F_contig48973_12321_1) or (Ecto_sp3_F_contig4031_10834_1 and Ecto_sp3_F_contig11521_1287_1) or (Ecto_sp3_F_contig46661_11920_1) or (Ecto_sp3_F_contig12261_1815_1) or (Ecto_sp3_F_contig1880_5427_1) or (Ecto_sp3_F_contig2500_7545_1) or (Ecto_sp3_F_contig4819_12200_1 and Ecto_sp3_F_contig56465_13465_1) or (Ecto_sp3_F_contig487_12282_1) or (Ecto_sp3_F_contig16686_4468_1 and Ecto_sp3_F_contig10097_178_1) or (Ecto_sp3_F_contig5962_13908_1 and Ecto_sp3_F_contig56363_13452_1 and Ecto_sp3_F_contig749_15633_1) or (Ecto_sp3_F_contig7009_15102_1 and Ecto_sp3_F_contig15156_3619_1) or (Ecto_sp3_F_contig57301_13588_1) or (Ecto_sp3_F_contig5962_13908_1 and Ecto_sp3_F_contig56363_13452_1 and Ecto_sp3_F_contig749_15633_1 and Ecto_sp3_F_contig33891_9672_1) or (Ecto_sp3_F_contig57301_13588_1 and Ecto_sp3_F_contig16686_4468_1 and Ecto_sp3_F_contig48973_12321_1 and Ecto_sp3_F_contig10097_178_1 and Ecto_sp3_F_contig56465_13465_1 and Ecto_sp3_F_contig4819_12200_1) or (Ecto_sp3_F_contig37_10257_1) or (Ecto_sp3_F_contig11191_1044_1) or (Ecto_sp3_F_contig5214_12813_1 and Ecto_sp3_F_contig5308_12958_1) or (Ecto_sp3_F_contig19130_5561_1) or (Ecto_sp3_F_contig2117_6348_1) or (Ecto_sp3_F_contig2681_8031_1) or (Ecto_sp3_F_contig344_9770_1) or (Ecto_sp3_F_contig56465_13465_1) or (Ecto_sp3_F_contig603_13994_1) or (Ecto_sp3_F_contig5308_12958_1) or (Ecto_sp3_F_contig5962_13908_1) or (Ecto_sp3_F_contig1097_863_1) or (Ecto_sp3_F_contig20384_6065_1) or (Ecto_sp3_F_contig6065_14048_1) or (Ecto_sp3_F_contig1181_1493_1) or (Ecto_sp3_F_contig10097_178_1) or (Ecto_sp3_F_contig19027_5512_1 and Ecto_sp3_F_contig5439_13148_1) or (Ecto_sp3_F_contig2355_7120_1) or (Ecto_sp3_F_contig32_9287_1 and Ecto_sp3_F_contig46661_11920_1) or (Ecto_sp3_F_contig7168_15278_1 and Ecto_sp3_F_contig603_13993_1 and Ecto_sp3_F_contig7168_15277_1 and Ecto_sp3_F_contig603_13994_1) or (Ecto_sp3_F_contig5135_12700_1 and Ecto_sp3_F_contig11026_915_1) or (Ecto_sp3_F_contig11521_1287_1) or (Ecto_sp3_F_contig4819_12200_1 and Ecto_sp3_F_contig56465_13465_1 and Ecto_sp3_F_contig57301_13588_1)

111. DNA-NUCLEOTIDYLEXOTRANSFERASE-RXN
   a 2'-deoxyribonucleoside 5'-triphosphate + a deoxyribonucleic acid <=> diphosphate + a deoxyribonucleic acid  (cytosol)
   Genes: Ecto_sp3_F_contig7708_15868_1

112. RNA-directed DNA polymerase
   a 2'-deoxyribonucleoside 5'-triphosphate + a deoxyribonucleic acid => diphosphate + a deoxyribonucleic acid  (cytosol)
   Genes: (Ecto_sp3_F_contig2046_6098_1 and Ecto_sp3_F_contig6206_14224_1) or (Ecto_sp3_F_contig6206_14225_1) or (Ecto_sp3_F_contig2046_6096_1) or (Ecto_sp3_F_contig23073_6991_1 and Ecto_sp3_F_contig4792_12146_1) or (Ecto_sp3_F_contig2046_6097_1) or (Ecto_sp3_F_contig6206_14224_1) or (Ecto_sp3_F_contig25058_7555_1) or (Ecto_sp3_F_contig21375_6421_1) or (Ecto_sp3_F_contig2117_6348_1) or (Ecto_sp3_F_contig13236_2474_1 and Ecto_sp3_F_contig1506_3567_1) or (Ecto_sp3_F_contig2046_6097_1 and Ecto_sp3_F_contig2046_6098_1 and Ecto_sp3_F_contig6206_14224_1) or (Ecto_sp3_F_contig25378_7640_1) or (Ecto_sp3_F_contig3966_10715_1) or (Ecto_sp3_F_contig10409_444_1) or (Ecto_sp3_F_contig743_15578_1) or (Ecto_sp3_F_contig2046_6099_1) or (Ecto_sp3_F_contig25378_7640_1 and Ecto_sp3_F_contig25058_7555_1) or (Ecto_sp3_F_contig6619_14683_1)

113. RXN-20927
   a 2'-deoxyribonucleoside 5'-triphosphate + a deoxyribonucleic acid => a deoxyribonucleic acid + 2 phosphate  (cytosol)
   Genes: (Ecto_sp3_F_contig922_17370_1) or (Ecto_sp3_F_contig1467_3342_1) or (Ecto_sp3_F_contig7079_15175_1) or (Ecto_sp3_F_contig8_16173_1) or (Ecto_sp3_F_contig1_44_1) or (Ecto_sp3_F_contig7009_15102_1 and Ecto_sp3_F_contig15156_3619_1) or (Ecto_sp3_F_contig5135_12700_1) or (Ecto_sp3_F_contig742_15565_1) or (Ecto_sp3_F_contig5957_13899_1) or (Ecto_sp3_F_contig5055_12576_1) or (Ecto_sp3_F_contig18142_5152_1) or (Ecto_sp3_F_contig487_12282_1) or (Ecto_sp3_F_contig344_9770_1) or (Ecto_sp3_F_contig9658_17744_1) or (Ecto_sp3_F_contig127_2130_1) or (Ecto_sp3_F_contig290_8598_1) or (Ecto_sp3_F_contig344_9769_1) or (Ecto_sp3_F_contig1260_2067_1) or (Ecto_sp3_F_contig897_17134_1) or (Ecto_sp3_F_contig1229_1837_1) or (Ecto_sp3_F_contig1238_1899_1) or (Ecto_sp3_F_contig2500_7545_1) or (Ecto_sp3_F_contig206_6143_1) or (Ecto_sp3_F_contig14172_3068_1) or (Ecto_sp3_F_contig2122_6369_1) or (Ecto_sp3_F_contig3039_8938_1) or (Ecto_sp3_F_contig603_13994_1) or (Ecto_sp3_F_contig32_9287_1) or (Ecto_sp3_F_contig7708_15868_1) or (Ecto_sp3_F_contig5308_12958_1) or (Ecto_sp3_F_contig11029_917_1) or (Ecto_sp3_F_contig5962_13908_1) or (Ecto_sp3_F_contig4031_10834_1 and Ecto_sp3_F_contig11521_1287_1) or (Ecto_sp3_F_contig531_12962_1) or (Ecto_sp3_F_contig5214_12813_1) or (Ecto_sp3_F_contig15011_3536_1) or (Ecto_sp3_F_contig12261_1815_1) or (Ecto_sp3_F_contig5398_13091_1) or (Ecto_sp3_F_contig56465_13465_1) or (Ecto_sp3_F_contig603_13993_1) or (Ecto_sp3_F_contig5962_13908_1 and Ecto_sp3_F_contig56363_13452_1 and Ecto_sp3_F_contig749_15633_1) or (Ecto_sp3_F_contig4819_12200_1) or (Ecto_sp3_F_contig5962_13908_1 and Ecto_sp3_F_contig56363_13452_1 and Ecto_sp3_F_contig749_15633_1 and Ecto_sp3_F_contig33891_9672_1) or (Ecto_sp3_F_contig57301_13588_1 and Ecto_sp3_F_contig16686_4468_1 and Ecto_sp3_F_contig48973_12321_1 and Ecto_sp3_F_contig10097_178_1 and Ecto_sp3_F_contig56465_13465_1 and Ecto_sp3_F_contig4819_12200_1) or (Ecto_sp3_F_contig37_10257_1) or (Ecto_sp3_F_contig1263_2083_1) or (Ecto_sp3_F_contig5957_13899_1 and Ecto_sp3_F_contig1097_863_1) or (Ecto_sp3_F_contig9096_17270_1) or (Ecto_sp3_F_contig1097_863_1) or (Ecto_sp3_F_contig5214_12813_1 and Ecto_sp3_F_contig5308_12958_1) or (Ecto_sp3_F_contig56363_13452_1) or (Ecto_sp3_F_contig344_9770_1 and Ecto_sp3_F_contig344_9769_1) or (Ecto_sp3_F_contig5439_13148_1) or (Ecto_sp3_F_contig4819_12200_1 and Ecto_sp3_F_contig56465_13465_1) or (Ecto_sp3_F_contig11026_915_1) or (Ecto_sp3_F_contig1880_5427_1) or (Ecto_sp3_F_contig7168_15278_1 and Ecto_sp3_F_contig7168_15277_1) or (Ecto_sp3_F_contig20384_6065_1) or (Ecto_sp3_F_contig19130_5561_1) or (Ecto_sp3_F_contig7168_15278_1) or (Ecto_sp3_F_contig6065_14048_1) or (Ecto_sp3_F_contig1181_1493_1) or (Ecto_sp3_F_contig10190_269_1 and Ecto_sp3_F_contig6903_14996_1) or (Ecto_sp3_F_contig15156_3619_1) or (Ecto_sp3_F_contig11521_1287_1) or (Ecto_sp3_F_contig10097_178_1) or (Ecto_sp3_F_contig11191_1044_1) or (Ecto_sp3_F_contig2117_6348_1) or (Ecto_sp3_F_contig2681_8031_1) or (Ecto_sp3_F_contig57301_13588_1) or (Ecto_sp3_F_contig16686_4468_1) or (Ecto_sp3_F_contig19027_5512_1 and Ecto_sp3_F_contig5439_13148_1) or (Ecto_sp3_F_contig2355_7120_1) or (Ecto_sp3_F_contig32_9287_1 and Ecto_sp3_F_contig46661_11920_1) or (Ecto_sp3_F_contig7168_15278_1 and Ecto_sp3_F_contig603_13993_1 and Ecto_sp3_F_contig7168_15277_1 and Ecto_sp3_F_contig603_13994_1) or (Ecto_sp3_F_contig5135_12700_1 and Ecto_sp3_F_contig11026_915_1) or (Ecto_sp3_F_contig4819_12200_1 and Ecto_sp3_F_contig56465_13465_1 and Ecto_sp3_F_contig57301_13588_1) or (Ecto_sp3_F_contig16686_4468_1 and Ecto_sp3_F_contig10097_178_1) or (Ecto_sp3_F_contig6903_14996_1) or (Ecto_sp3_F_contig1_88_1) or (Ecto_sp3_F_contig5962_13908_1 and Ecto_sp3_F_contig749_15633_1) or (Ecto_sp3_F_contig48973_12321_1) or (Ecto_sp3_F_contig46661_11920_1)

114. RXN0-4961
   a deoxyribonucleic acid + H2O => a 2'-deoxyribonucleoside 5'-monophosphate  (cytosol)
   Genes: (Ecto_sp3_F_contig11026_915_1) or (Ecto_sp3_F_contig290_8598_1) or (Ecto_sp3_F_contig2122_6369_1) or (Ecto_sp3_F_contig11029_917_1)

115. DNA joinase
   a 5'-phospho-[DNA] + a [DNA]-3'-hydroxyl + NAD+ => a deoxyribonucleic acid + AMP + β-nicotinamide D-ribonucleotide + H+  (cytosol)
   Genes: (Ecto_sp3_F_contig13135_2394_1) or (Ecto_sp3_F_contig3042_8944_1) or (Ecto_sp3_F_contig1424_3099_1) or (Ecto_sp3_F_contig6138_14141_1) or (Ecto_sp3_F_contig1_88_1) or (Ecto_sp3_F_contig4086_10932_1)

116. RXN-15712
   ADP + a [DNA]-3'-hydroxyl + a 5'-phospho-[DNA] => a deoxyribonucleic acid + AMP + phosphate  (cytosol)
   Genes: (Ecto_sp3_F_contig13135_2394_1) or (Ecto_sp3_F_contig1424_3099_1) or (Ecto_sp3_F_contig4086_10932_1)

117. RXN-15713
   a [DNA]-3'-hydroxyl + a 5'-phospho-[DNA] + GTP => a deoxyribonucleic acid + GMP + diphosphate  (cytosol)
   Genes: (Ecto_sp3_F_contig13135_2394_1) or (Ecto_sp3_F_contig1424_3099_1) or (Ecto_sp3_F_contig4086_10932_1)

118. dihydropyrimidine dehydrogenase (NAD+)
   5,6-dihydrouracil + NAD+ <=> uracil + NADH + H+  (cytosol)
   Genes: (Ecto_sp3_F_contig12056_1671_1 and Ecto_sp3_F_contig13896_2865_1) or (Ecto_sp3_F_contig13896_2864_1)

119. RXN-18739
   1-methyl-dAMP + 2-oxoglutarate + dioxygen => dAMP + formaldehyde + succinate + CO2  (cytosol)
   Genes: (Ecto_sp3_F_contig14513_3251_1 and Ecto_sp3_F_contig3922_10644_1 and Ecto_sp3_F_contig2049_6107_1 and Ecto_sp3_F_contig13374_2557_1 and Ecto_sp3_F_contig3267_9432_1) or (Ecto_sp3_F_contig6146_14153_1) or (Ecto_sp3_F_contig13399_2568_1) or (Ecto_sp3_F_contig179_5022_1) or (Ecto_sp3_F_contig1254_2018_1) or (Ecto_sp3_F_contig2511_7571_1) or (Ecto_sp3_F_contig6986_15073_1)

120. RXN-20594
   a [histone H3] N6,N6,N6-trimethyl-L-lysine-4 + 3 2-oxoglutarate + 3 dioxygen => a [histone H3]-L-lysine-4 + 3 succinate + 3 formaldehyde + 3 CO2  (cytosol)
   Genes: (Ecto_sp3_F_contig1597_4076_1) or (Ecto_sp3_F_contig3011_8880_1) or (Ecto_sp3_F_contig3971_10722_1) or (Ecto_sp3_F_contig12235_1800_1) or (Ecto_sp3_F_contig17316_4757_1 and Ecto_sp3_F_contig17103_4670_1)

121. RXN-20616
   3 S-adenosyl-L-methionine + a [histone H3]-L-lysine-4 => 3 S-adenosyl-L-homocysteine + 3 H+ + a [histone H3] N6,N6,N6-trimethyl-L-lysine-4  (cytosol)
   Genes: (Ecto_sp3_F_contig1468_3347_1) or (Ecto_sp3_F_contig12652_2097_1) or (Ecto_sp3_F_contig7045_15138_1) or (Ecto_sp3_F_contig8627_16809_1) or (Ecto_sp3_F_contig805_16226_1) or (Ecto_sp3_F_contig6099_14090_1) or (Ecto_sp3_F_contig760_15760_1) or (Ecto_sp3_F_contig2307_6990_1) or (Ecto_sp3_F_contig6872_14957_1) or (Ecto_sp3_F_contig684_14922_1 and Ecto_sp3_F_contig14642_3333_1) or (Ecto_sp3_F_contig20369_6058_1) or (Ecto_sp3_F_contig15049_3561_1 and Ecto_sp3_F_contig39841_10748_1) or (Ecto_sp3_F_contig2563_7718_1 and Ecto_sp3_F_contig14423_3204_1) or (Ecto_sp3_F_contig4759_12087_1) or (Ecto_sp3_F_contig8553_16745_1) or (Ecto_sp3_F_contig10927_828_1) or (Ecto_sp3_F_contig13253_2483_1) or (Ecto_sp3_F_contig16_4097_1) or (Ecto_sp3_F_contig5556_13316_1) or (Ecto_sp3_F_contig530_12947_1) or (Ecto_sp3_F_contig7186_15293_1 and Ecto_sp3_F_contig1716_4692_1 and Ecto_sp3_F_contig5132_12695_1) or (Ecto_sp3_F_contig24232_7311_1) or (Ecto_sp3_F_contig7053_15149_1) or (Ecto_sp3_F_contig1311_2380_1) or (Ecto_sp3_F_contig4444_11532_1) or (Ecto_sp3_F_contig8110_16302_1) or (Ecto_sp3_F_contig5784_13670_1) or (Ecto_sp3_F_contig11732_1445_1 and Ecto_sp3_F_contig2033_6047_1) or (Ecto_sp3_F_contig16_4098_1) or (Ecto_sp3_F_contig4759_12088_1 and Ecto_sp3_F_contig4759_12087_1) or (Ecto_sp3_F_contig4155_11058_1) or (Ecto_sp3_F_contig5839_13749_1) or (Ecto_sp3_F_contig20459_6095_1) or (Ecto_sp3_F_contig4724_12027_1) or (Ecto_sp3_F_contig20707_6183_1) or (Ecto_sp3_F_contig5275_12910_1) or (Ecto_sp3_F_contig27340_8165_1 and Ecto_sp3_F_contig2307_6990_1) or (Ecto_sp3_F_contig4526_11680_1) or (Ecto_sp3_F_contig11787_1476_1) or (Ecto_sp3_F_contig12951_2282_1) or (Ecto_sp3_F_contig9905_17941_1) or (Ecto_sp3_F_contig5099_12637_1) or (Ecto_sp3_F_contig3015_8890_1) or (Ecto_sp3_F_contig3742_10334_1) or (Ecto_sp3_F_contig39841_10748_1) or (Ecto_sp3_F_contig7756_15901_1) or (Ecto_sp3_F_contig15049_3561_1) or (Ecto_sp3_F_contig5893_13822_1) or (Ecto_sp3_F_contig3409_9715_1) or (Ecto_sp3_F_contig14423_3204_1) or (Ecto_sp3_F_contig21611_6501_1) or (Ecto_sp3_F_contig24168_7292_1) or (Ecto_sp3_F_contig1716_4692_1) or (Ecto_sp3_F_contig14642_3333_1) or (Ecto_sp3_F_contig1716_4691_1) or (Ecto_sp3_F_contig15044_3559_1) or (Ecto_sp3_F_contig2033_6047_1) or (Ecto_sp3_F_contig5132_12695_1) or (Ecto_sp3_F_contig8954_17117_1) or (Ecto_sp3_F_contig6475_14537_1) or (Ecto_sp3_F_contig7241_15368_1) or (Ecto_sp3_F_contig10927_828_1 and Ecto_sp3_F_contig5556_13316_1) or (Ecto_sp3_F_contig12652_2097_1 and Ecto_sp3_F_contig45441_11708_1) or (Ecto_sp3_F_contig584_13750_1) or (Ecto_sp3_F_contig27090_8105_1) or (Ecto_sp3_F_contig15044_3559_1 and Ecto_sp3_F_contig24168_7292_1) or (Ecto_sp3_F_contig6402_14458_1) or (Ecto_sp3_F_contig8283_16484_1) or (Ecto_sp3_F_contig503_12546_1) or (Ecto_sp3_F_contig957_17668_1 and Ecto_sp3_F_contig315_9171_1 and Ecto_sp3_F_contig957_17669_1) or (Ecto_sp3_F_contig684_14922_1) or (Ecto_sp3_F_contig1197_1604_1) or (Ecto_sp3_F_contig45441_11708_1) or (Ecto_sp3_F_contig3886_10584_1) or (Ecto_sp3_F_contig7186_15293_1) or (Ecto_sp3_F_contig7186_15293_1 and Ecto_sp3_F_contig1716_4692_1) or (Ecto_sp3_F_contig53_12943_1) or (Ecto_sp3_F_contig11019_907_1) or (Ecto_sp3_F_contig4724_12027_1 and Ecto_sp3_F_contig12951_2282_1) or (Ecto_sp3_F_contig3973_10726_1) or (Ecto_sp3_F_contig6230_14261_1) or (Ecto_sp3_F_contig5111_12659_1) or (Ecto_sp3_F_contig5839_13749_1 and Ecto_sp3_F_contig11732_1445_1 and Ecto_sp3_F_contig2033_6047_1) or (Ecto_sp3_F_contig790_16059_1)

122. RXN-21233
   an N1-methyladenine in RNA + 2-oxoglutarate + dioxygen => an adenine in RNA + CO2 + formaldehyde + succinate  (cytosol)
   Genes: Ecto_sp3_F_contig2511_7571_1

123. RXN-21235
   an N3-methylcytosine in RNA + 2-oxoglutarate + dioxygen => a cytosine in RNA + CO2 + formaldehyde + succinate + H+  (cytosol)
   Genes: Ecto_sp3_F_contig2511_7571_1

124. RXN-21858
   L-kynurenine + 2-oxoglutarate => kynurenate + L-glutamate + H2O + H+  (cytosol)
   Genes: (Ecto_sp3_F_contig1117_1029_1) or (Ecto_sp3_F_contig1989_5870_1)

125. L-glutamate:tRNAGlx ligase (AMP-forming)
   L-glutamate + a tRNAGlx + ATP => an L-glutamyl-[tRNAGlx] + diphosphate + AMP  (cytosol)
   Genes: Ecto_sp3_F_contig1831_5235_1

126. RXN-20406
   L-glutamate + L-alanine + ATP => γ-L-glutamyl-D-alanine + ADP + phosphate + H+  (cytosol)
   Genes: (Ecto_sp3_F_contig3578_10028_1) or (Ecto_sp3_F_contig2077_6206_1) or (Ecto_sp3_F_contig16780_4512_1 and Ecto_sp3_F_contig2077_6206_1) or (Ecto_sp3_F_contig16780_4512_1 and Ecto_sp3_F_contig2077_6206_1 and Ecto_sp3_F_contig3578_10028_1)

127. glutamate formimidoyltransferase
   a (6S)-5-formyltetrahydrofolate + L-glutamate => N-formyl-L-glutamate + a tetrahydrofolate + H+  (cytosol)
   Genes: Ecto_sp3_F_contig2933_8675_1

128. RXN-6341
   a (6S)-5-formyltetrahydrofolate + ATP + L-glutamate => a (6S)-5-formyltetrahydrofolate + ADP + phosphate  (cytosol)
   Genes: (Ecto_sp3_F_contig1967_5793_1) or (Ecto_sp3_F_contig1108_958_1) or (Ecto_sp3_F_contig8499_16681_1) or (Ecto_sp3_F_contig6711_14788_1) or (Ecto_sp3_F_contig4525_11679_1) or (Ecto_sp3_F_contig7037_15130_1) or (Ecto_sp3_F_contig1967_5793_1 and Ecto_sp3_F_contig3221_9335_1)

129. RXN-21859
   3-hydroxy-L-kynurenine + 2-oxoglutarate => xanthurenate + L-glutamate + H2O  (cytosol)
   Genes: (Ecto_sp3_F_contig1117_1029_1) or (Ecto_sp3_F_contig1989_5870_1)

130. RXN0-7090
   a [50S ribosomal subunit protein L16]-L-arginine81 + 2-oxoglutarate + dioxygen => a [50S ribosomal subunit protein L16]-(3R)-3-hydroxy-L-arginine81 + succinate + CO2  (cytosol)
   Genes: Ecto_sp3_F_contig11204_1059_1

131. RXN0-7280
   1-methyl-dATP + 2-oxoglutarate + dioxygen => dATP + formaldehyde + succinate + CO2  (cytosol)
   Genes: (Ecto_sp3_F_contig13399_2568_1) or (Ecto_sp3_F_contig1254_2018_1) or (Ecto_sp3_F_contig179_5022_1) or (Ecto_sp3_F_contig6146_14153_1) or (Ecto_sp3_F_contig2511_7571_1) or (Ecto_sp3_F_contig14513_3251_1 and Ecto_sp3_F_contig3922_10644_1 and Ecto_sp3_F_contig2049_6107_1 and Ecto_sp3_F_contig13374_2557_1 and Ecto_sp3_F_contig3267_9432_1) or (Ecto_sp3_F_contig6986_15073_1)

132. RXN-14195
   dATP + 2 H2O => 2 phosphate + 2 H+ + dAMP  (cytosol)
   Genes: Ecto_sp3_F_contig21493_6459_1

133. RXN-14290
   dATP + 2 hydroxyl radical => 2-hydroxy-dATP + H2O  (cytosol)

134. RXN0-984
   N1-methyladenine + dioxygen + 2-oxoglutarate => adenine + CO2 + formaldehyde + succinate  (cytosol)
   Genes: (Ecto_sp3_F_contig1254_2018_1) or (Ecto_sp3_F_contig13399_2568_1) or (Ecto_sp3_F_contig6146_14153_1) or (Ecto_sp3_F_contig179_5022_1) or (Ecto_sp3_F_contig2511_7571_1) or (Ecto_sp3_F_contig14513_3251_1 and Ecto_sp3_F_contig3922_10644_1 and Ecto_sp3_F_contig2049_6107_1 and Ecto_sp3_F_contig13374_2557_1 and Ecto_sp3_F_contig3267_9432_1) or (Ecto_sp3_F_contig6986_15073_1)

135. RXN-15139
   adenine + 2 hydroxyl radical => isoguanine + H2O  (cytosol)

136. RXN0-986
   an N1-ethyladenine in DNA + 2-oxoglutarate + dioxygen => an adenine in DNA + acetaldehyde + succinate + CO2  (cytosol)
   Genes: (Ecto_sp3_F_contig1254_2018_1) or (Ecto_sp3_F_contig13399_2568_1) or (Ecto_sp3_F_contig6146_14153_1) or (Ecto_sp3_F_contig179_5022_1) or (Ecto_sp3_F_contig2511_7571_1) or (Ecto_sp3_F_contig14513_3251_1 and Ecto_sp3_F_contig3922_10644_1 and Ecto_sp3_F_contig2049_6107_1 and Ecto_sp3_F_contig13374_2557_1 and Ecto_sp3_F_contig3267_9432_1) or (Ecto_sp3_F_contig6986_15073_1)

137. Thymine,2-oxoglutarate:oxygen oxidoreductase (7-hydroxylating)
   thymine + 2-oxoglutarate + dioxygen => 5-hydroxymethyluracil + succinate + CO2  (cytosol)
   Genes: (Ecto_sp3_F_contig12415_1926_1) or (Ecto_sp3_F_contig3876_10569_1)

138. RXN-22604
   (R)-lactate + H+ <=> (R)-lactic acid  (cytosol)

139. LacR
   (R)-lactic acid <=> (S)-lactic acid  (cytosol)

140. (13,14)-all-trans-retinol saturase
   all-trans-retinol + a reduced two electron carrier => all-trans-13,14-dihydroretinol + an oxidized electron carrier  (cytosol)
   Genes: Ecto_sp3_F_contig14865_3447_1 and Ecto_sp3_F_contig81_16282_1

141. CBOR
   an oxidized electron carrier + β-D-cellobiose <=> a reduced two electron carrier + cellobiono-1,5-lactone  (cytosol)
   Genes: (Ecto_sp3_F_contig4132_11019_1) or (Ecto_sp3_F_contig6174_14187_1)

142. NADPH dehydrogenase
   NADPH + an oxidized electron carrier + H+ <=> NADP+ + a reduced two electron carrier  (cytosol)
   Genes: (Ecto_sp3_F_contig14039_2975_1 and Ecto_sp3_F_contig17022_4629_1) or (Ecto_sp3_F_contig17022_4629_1) or (Ecto_sp3_F_contig14039_2975_1) or (Ecto_sp3_F_contig2082_6224_1)

143. RXN-14531
   2 S-adenosyl-L-methionine + an N6-L-threonylcarbamoyladenine37 in tRNA + a sulfurated + a reduced two electron carrier => 5'-deoxyadenosine + a 2-methylsulfanyl-N6-L-threonylcarbamoyladenine37 in tRNA + S-adenosyl-L-homocysteine + an unsulfurated + L-methionine + an oxidized electron carrier + 2 H+  (cytosol)
   Genes: Ecto_sp3_F_contig30720_9001_1

144. 15-cis-phytoene:acceptor oxidoreductase (3,4-didehydrolycopene-forming)
   15-cis-phytoene + 5 an oxidized electron carrier => all-trans-3,4-didehydrolycopene + 5 a reduced two electron carrier  (cytosol)
   Genes: Ecto_sp3_F_contig2323_7040_1

145. RXN-16820
   a uridine34 in tRNA + a [protein]-S-sulfanyl-L-cysteine + ATP + a reduced two electron carrier => a 2-thiouridine34 in tRNA + a [protein]-L-cysteine + AMP + diphosphate + an oxidized electron carrier + H+  (cytosol)
   Genes: (Ecto_sp3_F_contig2729_8150_1) or (Ecto_sp3_F_contig174_4791_1)

146. RXN-18993
   4,4'-diapolycopene-4-al + H2O + an oxidized electron carrier => 4,4'-diapolycopene-4-oate + a reduced two electron carrier + H+  (cytosol)
   Genes: Ecto_sp3_F_contig5584_13363_1

147. RXN-21548
   MoO2-molybdopterin cofactor + L-cysteine + a reduced two electron carrier => Mo(O)(S)-molybdopterin cofactor + L-alanine + H2O + an oxidized electron carrier  (cytosol)
   Genes: (Ecto_sp3_F_contig4026_10826_1 and Ecto_sp3_F_contig14548_3274_1) or (Ecto_sp3_F_contig11872_1534_1)

148. catalase-peroxidase
   a reduced two electron carrier + hydrogen peroxide => an oxidized electron carrier + 2 H2O  (cytosol)
   Genes: (Ecto_sp3_F_contig1206_1673_1) or (Ecto_sp3_F_contig8574_16758_1) or (Ecto_sp3_F_contig4639_11873_1) or (Ecto_sp3_F_contig9067_17239_1) or (Ecto_sp3_F_contig2213_6681_1) or (Ecto_sp3_F_contig4802_12167_1) or (Ecto_sp3_F_contig4639_11873_1 and Ecto_sp3_F_contig4802_12167_1 and Ecto_sp3_F_contig1206_1673_1 and Ecto_sp3_F_contig2213_6681_1) or (Ecto_sp3_F_contig1206_1672_1) or (Ecto_sp3_F_contig9067_17239_1 and Ecto_sp3_F_contig1206_1672_1) or (Ecto_sp3_F_contig4639_11873_1 and Ecto_sp3_F_contig2213_6681_1)

149. selenate reductase
   selenate + a reduced two electron carrier => selenite + an oxidized electron carrier + H2O  (cytosol)
   Genes: (Ecto_sp3_F_contig1108_959_1) or (Ecto_sp3_F_contig12044_1663_1)

150. L-selenocysteine selenide-lyase (L-alanine-forming)
   L-selenocysteine + a reduced two electron carrier => L-alanine + selenide + an oxidized electron carrier + 2 H+  (cytosol)
   Genes: (Ecto_sp3_F_contig1583_4014_1 and Ecto_sp3_F_contig13583_2683_1) or (Ecto_sp3_F_contig4026_10826_1 and Ecto_sp3_F_contig14548_3274_1) or (Ecto_sp3_F_contig4026_10826_1) or (Ecto_sp3_F_contig1583_4014_1) or (Ecto_sp3_F_contig13583_2684_1) or (Ecto_sp3_F_contig13583_2683_1)

151. 6-O-methylguanine-DNA methyltransferase
   an O6-methylguanine in DNA + a [protein]-L-cysteine => a guanine in DNA + a [protein]-S-methyl-L-cysteine  (cytosol)
   Genes: Ecto_sp3_F_contig6431_14492_1

152. RXN-14554
   palmitoyl-CoA + a [protein]-L-cysteine => a [protein]-S-palmitoyl-L-cysteine + CoA  (cytosol)
   Genes: (Ecto_sp3_F_contig34278_9746_1 and Ecto_sp3_F_contig2166_6517_1) or (Ecto_sp3_F_contig4424_11504_1) or (Ecto_sp3_F_contig32581_9412_1) or (Ecto_sp3_F_contig4756_12084_1) or (Ecto_sp3_F_contig9126_17294_1) or (Ecto_sp3_F_contig2863_8505_1) or (Ecto_sp3_F_contig7564_15720_1) or (Ecto_sp3_F_contig734_15473_1) or (Ecto_sp3_F_contig6870_14954_1 and Ecto_sp3_F_contig11133_1003_1) or (Ecto_sp3_F_contig350_9894_1) or (Ecto_sp3_F_contig7689_15845_1) or (Ecto_sp3_F_contig2482_7484_1) or (Ecto_sp3_F_contig3826_10483_1) or (Ecto_sp3_F_contig8073_16250_1) or (Ecto_sp3_F_contig25806_7758_1) or (Ecto_sp3_F_contig16969_4591_1 and Ecto_sp3_F_contig18306_5231_1) or (Ecto_sp3_F_contig16438_4333_1) or (Ecto_sp3_F_contig1365_2726_1)

153. RXN-17633
   methylglyoxal + a [protein]-L-cysteine => an S-(1-hydroxy-2-oxopropyl)-[protein]-L-cysteine  (cytosol)

154. RXN-17824
   an O4-methylthymine in DNA + a [protein]-L-cysteine => a thymine in DNA + a [protein]-S-methyl-L-cysteine  (cytosol)
   Genes: Ecto_sp3_F_contig6431_14492_1

155. cholest-5-ene-3beta,25-diol,NADPH:oxygen
   25-hydroxycholesterol + a reduced [NADPH-hemoprotein reductase] + dioxygen => 7α,25-dihydroxycholesterol + an oxidized [NADPH-hemoprotein reductase] + H2O  (cytosol)
   Genes: Ecto_sp3_F_contig38713_10562_1

156. RXN-8315
   H+ + sulfite <=> hydrogensulfite  (cytosol)

157. RXN-20693
   2 glutathione + an organic hydroperoxide => glutathione disulfide + H2O + an alcohol  (cytosol)
   Genes: (Ecto_sp3_F_contig5954_13895_1) or (Ecto_sp3_F_contig1383_2828_1) or (Ecto_sp3_F_contig5554_13314_1) or (Ecto_sp3_F_contig4175_11094_1) or (Ecto_sp3_F_contig5331_12990_1) or (Ecto_sp3_F_contig3_8830_1) or (Ecto_sp3_F_contig1600_4110_1) or (Ecto_sp3_F_contig14170_3067_1) or (Ecto_sp3_F_contig9303_17433_1) or (Ecto_sp3_F_contig9169_17327_1)

158. RXN0-7010
   glutathione + 6-(glutathion-S-yl)-2-methylhydroquinone => toluquinol + glutathione disulfide  (cytosol)
   Genes: (Ecto_sp3_F_contig1212_1723_1) or (Ecto_sp3_F_contig11603_1355_1) or (Ecto_sp3_F_contig1212_1723_1 and Ecto_sp3_F_contig54453_13160_1) or (Ecto_sp3_F_contig54453_13160_1)

159. rxn03702
   2,3,5,6-tetrachlorohydroquinone + 2 glutathione => 2,3,6-trichlorohydroquinone + chloride + glutathione disulfide  (cytosol)
   Genes: (Ecto_sp3_F_contig1212_1723_1) or (Ecto_sp3_F_contig11603_1355_1)

160. rxn03703
   2,3,6-trichlorohydroquinone + 2 glutathione => 2,6-dichlorohydroquinone + chloride + glutathione disulfide + H+  (cytosol)
   Genes: (Ecto_sp3_F_contig1212_1723_1) or (Ecto_sp3_F_contig11603_1355_1)

161. kynurenine-glyoxylate transaminase
   L-kynurenine + glyoxylate => kynurenate + glycine + H2O + H+  (cytosol)
   Genes: Ecto_sp3_F_contig1989_5870_1

162. kynurenine-glyoxylate transaminase
   3-hydroxy-L-kynurenine + glyoxylate => xanthurenate + glycine + H2O  (cytosol)
   Genes: Ecto_sp3_F_contig1989_5870_1

163. ADPREDUCT-RXN
   a ribonucleoside diphosphate + a reduced thioredoxin => a 2'-deoxyribonucleoside 5'-diphosphate + an oxidized thioredoxin + H2O  (cytosol)
   Genes: (Ecto_sp3_F_contig2714_8120_1 and Ecto_sp3_F_contig1_15_1) or (Ecto_sp3_F_contig13520_2648_1)

164. RXN-21028
   3 S-adenosyl-L-methionine + arsenic triglutathione + 3 a reduced thioredoxin => 3 S-adenosyl-L-homocysteine + trimethylarsane + 3 glutathione + 3 an oxidized thioredoxin + 3 H+  (cytosol)
   Genes: Ecto_sp3_F_contig2931_8672_1

165. RXN-22327
   trimethylarsane + hydrogen peroxide => trimethylarsine oxide + H2O  (cytosol)

166. RXN-22330
   S-adenosyl-L-methionine + arsenic triglutathione + a reduced thioredoxin + 2 H2O => S-adenosyl-L-homocysteine + methylarsonous acid + H+ + an oxidized thioredoxin + 3 glutathione  (cytosol)
   Genes: Ecto_sp3_F_contig2931_8672_1

167. RXN-22318
   methylarsonous acid <=> methylarsonite + 2 H+  (cytosol)

168. RXN-22358
   S-adenosyl-L-methionine + roxarsone (III)-glutathione complex + H2O + a reduced thioredoxin => S-adenosyl-L-homocysteine + 2 glutathione + methylroxarsone (III) + an oxidized thioredoxin  (cytosol)
   Genes: Ecto_sp3_F_contig2931_8672_1

169. RXN-22360
   2 methylroxarsone (III) + dioxygen => 2 methylroxarsone (V) + 2 H+  (cytosol)

170. RXN-22363
   S-adenosyl-L-methionine + HAPA (III)-glutathione complex + H2O + a reduced thioredoxin => S-adenosyl-L-homocysteine + (3-amino-4-hydroxyphenyl)(methyl)arsinous acid + 2 glutathione + an oxidized thioredoxin + H+  (cytosol)
   Genes: Ecto_sp3_F_contig2931_8672_1

171. RXN-22361
   2 (3-amino-4-hydroxyphenyl)(methyl)arsinous acid + dioxygen => 2 (3-amino-4-hydroxyphenyl)(methyl)arsinate + 2 H+  (cytosol)

172. RXN0-5468
   a reduced thioredoxin + an organic hydroperoxide => an oxidized thioredoxin + H2O + an alcohol  (cytosol)
   Genes: (Ecto_sp3_F_contig4175_11094_1) or (Ecto_sp3_F_contig5331_12990_1) or (Ecto_sp3_F_contig1383_2828_1) or (Ecto_sp3_F_contig1440_3193_1) or (Ecto_sp3_F_contig5954_13895_1) or (Ecto_sp3_F_contig5554_13314_1) or (Ecto_sp3_F_contig3_8830_1) or (Ecto_sp3_F_contig1600_4110_1) or (Ecto_sp3_F_contig9303_17433_1) or (Ecto_sp3_F_contig46_11795_1) or (Ecto_sp3_F_contig14170_3067_1) or (Ecto_sp3_F_contig6680_14742_1) or (Ecto_sp3_F_contig9169_17327_1)

173. RXN0-267
   a reduced thioredoxin + hydrogen peroxide => an oxidized thioredoxin + 2 H2O  (cytosol)
   Genes: (Ecto_sp3_F_contig4175_11094_1) or (Ecto_sp3_F_contig5331_12990_1) or (Ecto_sp3_F_contig1383_2828_1) or (Ecto_sp3_F_contig1440_3193_1) or (Ecto_sp3_F_contig5954_13895_1) or (Ecto_sp3_F_contig5554_13314_1) or (Ecto_sp3_F_contig3_8830_1) or (Ecto_sp3_F_contig1600_4110_1) or (Ecto_sp3_F_contig9303_17433_1) or (Ecto_sp3_F_contig46_11795_1) or (Ecto_sp3_F_contig14170_3067_1) or (Ecto_sp3_F_contig6680_14742_1) or (Ecto_sp3_F_contig9169_17327_1)

174. MsrA
   a protein-L-methionine-(S)-S-oxide + a reduced thioredoxin => a [protein]-L-methionine + an oxidized thioredoxin + H2O  (cytosol)
   Genes: (Ecto_sp3_F_contig14530_3263_1) or (Ecto_sp3_F_contig9413_17535_1) or (Ecto_sp3_F_contig5787_13674_1) or (Ecto_sp3_F_contig7230_15358_1) or (Ecto_sp3_F_contig1920_5589_1) or (Ecto_sp3_F_contig8052_16232_1) or (Ecto_sp3_F_contig4008_10797_1) or (Ecto_sp3_F_contig1128_1113_1)

175. RXN0-267
   a reduced thioredoxin + hydrogen peroxide => an oxidized thioredoxin + 2 H2O  (cytosol)
   Genes: (Ecto_sp3_F_contig1383_2828_1) or (Ecto_sp3_F_contig5554_13314_1) or (Ecto_sp3_F_contig3_8830_1) or (Ecto_sp3_F_contig1440_3193_1) or (Ecto_sp3_F_contig4175_11094_1) or (Ecto_sp3_F_contig5331_12990_1) or (Ecto_sp3_F_contig5954_13895_1) or (Ecto_sp3_F_contig14170_3067_1) or (Ecto_sp3_F_contig46_11795_1) or (Ecto_sp3_F_contig9303_17433_1) or (Ecto_sp3_F_contig1600_4110_1) or (Ecto_sp3_F_contig6680_14742_1) or (Ecto_sp3_F_contig9169_17327_1)

176. citrate synthase
   glycolyl-CoA + H2O + oxaloacetate => 1,2-dihydroxypropane-1,2,3-tricarboxylate + CoA + H+  (cytosol)
   Genes: Ecto_sp3_F_contig35403_9969_1

177. 9,9'-dicis-zeta-carotene desaturase
   9,9'-di-cis-ζ-carotene + 2 an electron-transfer quinone => prolycopene + 2 an electron-transfer quinol  (cytosol)
   Genes: (Ecto_sp3_F_contig10444_465_1) or (Ecto_sp3_F_contig474_12060_1)

178. RXN-19141
   all-trans neurosporene + an electron-transfer quinone => all-trans-lycopene + an electron-transfer quinol  (cytosol)
   Genes: (Ecto_sp3_F_contig474_12060_1) or (Ecto_sp3_F_contig10444_465_1)